CLaspsy62_BM7 (cristalzucsd/Liberibacter): Nucleotide Salvage Pathway
Organism: an organism or community that the file does not name
6 reactions and 12 genes.

1. Ap4A synthetase (AP4AS), EC 2.7.7
   H+ + 2 ATP => Diphosphate + P1,P4-Bis(5'-adenosyl) tetraphosphate  (unknownCompartment1)
   Genes: VBICanLib130745_1069

2. Ribonucleoside-diphosphate reductase (ADP) (glutaredoxin) (RNDR1b)
   ADP + Glutaredoxin (reduced) => H2O + DADP + Glutaredoxin (oxidized)  (unknownCompartment1)
   Genes: VBICanLib130745_0319

3. Ribonucleoside-diphosphate reductase (GDP) (glutaredoxin) (RNDR2b)
   GDP + Glutaredoxin (reduced) => H2O + DGDP + Glutaredoxin (oxidized)  (unknownCompartment1)
   Genes: VBICanLib130745_0900

4. Ribonucleoside-diphosphate reductase (CDP) (glutaredoxin) (RNDR3b)
   CDP + Glutaredoxin (reduced) => H2O + DCDP + Glutaredoxin (oxidized)  (unknownCompartment1)
   Genes: (VBICanLib130745_0749 and VBICanLib130745_0016) or VBICanLib130745_0074 or VBICanLib130745_0075 or VBICanLib130745_0775 or VBICanLib130745_0906 or VBICanLib130745_0956

5. Ribonucleoside-diphosphate reductase (UDP) (glutaredoxin) (RNDR4b)
   UDP + Glutaredoxin (reduced) => H2O + DUDP + Glutaredoxin (oxidized)  (unknownCompartment1)
   Genes: VBICanLib130745_0477

6. Uridylate kinase (dUMP) (URIDK2r), EC 2.7.4.13, 2.7.4.4, 2.7.4.9
   ATP + DUMP <=> ADP + DUDP  (unknownCompartment1)
   Genes: VBICanLib130745_0464